KBase model GCF_000021685.1: Tyrosine metabolism
Organism: Thermomicrobium roseum DSM 5159
3 reactions and 5 genes.
The model file names no subsystems; reactions are grouped by the subsystem or pathway that their identifiers have in BiGG, VMH, KEGG or MetaCyc, so a group may be only a fragment of its pathway.

reaction | equation | compartment | EC | gene rule | PMID
5-Carboxymethyl-2-hydroxymuconate delta2,delta4-2-oxo,delta3-isomerase | 5-Carboxymethyl-2-hydroxymuconate <-> 5-Carboxy-2-oxohept-3-enedioate | cytosol | 5.3.3.10 | TRD_RS04955 and TRD_RS09085 | -
3-Hydroxyphenylacetate,NADH:oxygen oxidoreductase (3-hydroxylating) | NADH + O2 + H+ + 3-Hydroxyphenylacetate -> H2O + NAD + Homoprotocatechuate | cytosol | 1.14.13.3, 1.14.14.9 | TRD_RS13340 and TRD_RS06555 and TRD_RS13350 | -
4-hydroxyphenylacetate,NADH:oxygen oxidoreductase (3-hydroxylating) | NADH + O2 + H+ + 4-Hydroxyphenylacetate -> H2O + NAD + Homoprotocatechuate | cytosol | 1.14.13.3, 1.14.14.9 | TRD_RS13340 and TRD_RS06555 and TRD_RS13350 | -

Genes: TRD_RS04955, TRD_RS09085, TRD_RS13340, TRD_RS06555, TRD_RS13350